Metabolic pathways - Salvelinus fontinalis (brook trout) (part 9 of 13)
KEGG pathway sfon01100
Organism: Salvelinus fontinalis (brook trout) (Eukaryotes > Animals > Fishes > other Teleostei)
Projected from a reference pathway through KEGG orthologs, so not all of it need apply to this organism.

## Further reactions
Hydroxyproline <=> L-1-Pyrroline-3-hydroxy-5-carboxylate. Hydroxyproline + Quinone <=> L-1-Pyrroline-3-hydroxy-5-carboxylate + Hydroquinone (R03295, EC 1.5.5.3). Catalysed by hydroxyproline dehydrogenase: prodh2 (129860396).
alpha-D-Ribose 1-phosphate <=> D-Ribose 5-phosphate (R01057, EC 5.4.2.2, 5.4.2.7). Catalysed by phosphoglucomutase: 129814414, 129855526; phosphoglucomutase / phosphopentomutase: pgm2.
UMP <=> UTP. UTP + H2O <=> UMP + Diphosphate (R00662, EC 3.6.1.9, 3.6.1.-). Catalysed by ectonucleotide pyrophosphatase/phosphodiesterase family member 1/3: enpp1, 129819777, 129824824; putative bifunctional nucleoside triphosphate pyrophosphatase / methyltransferase: asmtl.
UMP <=> Uridine. UMP + H2O <=> Uridine + Orthophosphate (R00963, EC 3.1.3.5). Catalysed by 5'-nucleotidase: 129812092, 129812753, nt5c1aa, nt5c2l1, 129825449, 129825453, 129826695, 129835794, nt5c2a, 129837245, 129839394, 129861793, 129864041; 5'-nucleotidase: 129811414, 129817595, nt5e.
UMP <=> Uridine. UTP + Uridine <=> UDP + UMP (R00967). Catalysed by uridine kinase: 129810789, uck2b, si:ch211-243j20.2, 129829875, uckl1b, uck1.
UMP <=> Uridine. GTP + Uridine <=> GDP + UMP (R00968, EC 2.7.1.48). Catalysed by uridine kinase: 129810789, uck2b, si:ch211-243j20.2, 129829875, uckl1b, uck1.
UMP <=> Uridine. ITP + Uridine <=> IDP + UMP (R00970). Catalysed by uridine kinase: 129810789, uck2b, si:ch211-243j20.2, 129829875, uckl1b, uck1.
UMP <=> Uridine. dGTP + Uridine <=> dGDP + UMP (R01880). Catalysed by uridine kinase: 129810789, uck2b, si:ch211-243j20.2, 129829875, uckl1b, uck1.
UMP <=> Uridine. dTTP + Uridine <=> dTDP + UMP (R02097). Catalysed by uridine kinase: 129810789, uck2b, si:ch211-243j20.2, 129829875, uckl1b, uck1.
UMP <=> Uridine. dCTP + Uridine <=> dCDP + UMP (R02327). Catalysed by uridine kinase: 129810789, uck2b, si:ch211-243j20.2, 129829875, uckl1b, uck1.
UMP <=> Uridine. dUTP + Uridine <=> dUDP + UMP (R02332). Catalysed by uridine kinase: 129810789, uck2b, si:ch211-243j20.2, 129829875, uckl1b, uck1.
Riboflavin <=> FMN. FMN + H2O <=> Riboflavin + Orthophosphate (R00548, EC 3.1.3.2). Catalysed by tartrate-resistant acid phosphatase type 5: 129822905, acp5a (129839471), 129858954; low molecular weight phosphotyrosine protein phosphatase: acp1; lysosomal acid phosphatase: 129834235, 129854101.
FAD <=> FMN. FAD + H2O <=> AMP + FMN (R00160, EC 3.6.1.9). Catalysed by ectonucleotide pyrophosphatase/phosphodiesterase family member 1/3: enpp1, 129819777, 129824824.
Thiamin diphosphate <=> Thiamin monophosphate. Thiamin diphosphate + H2O <=> Thiamin monophosphate + Orthophosphate (R00615, EC 3.6.1.15). Catalysed by nucleoside-triphosphatase: ntpcr.
Thiamin diphosphate <=> Thiamin triphosphate. Thiamin triphosphate + H2O <=> Thiamin diphosphate + Orthophosphate (R00618, EC 3.6.1.28). Catalysed by thiamine-triphosphatase: thtpa (129859238).
Thiamin diphosphate <=> Thiamin triphosphate. Thiamin diphosphate + ADP <=> Thiamin triphosphate + AMP (R11319, EC 2.7.4.3). Catalysed by adenylate kinase: ak4, ak7b, ak7a, 129818470, 129819679, ak5, 129831301, ak8, 129855520, 129864118.
1-Phosphatidyl-D-myo-inositol <=> Inositol 1-phosphate. 1-Phosphatidyl-D-myo-inositol + H2O <=> Inositol 1-phosphate + 1,2-Diacyl-sn-glycerol (R03332, EC 3.1.4.11, 4.6.1.13). Catalysed by phosphatidylinositol phospholipase C, gamma-1: plcg1, 129869523; 1-phosphatidylinositol phosphodiesterase: si:dkey-266f7.9 (129830553), 129856696; phosphatidylinositol phospholipase C, delta: 129813550, plcd4b, 129821373, 129823294, 129829156, 129832999, plcd4a, plcd3b, 129858876, 129859567; phosphatidylinositol phospholipase C, beta: 129811779, plcb2, 129817199, 129817200, 129825349, 129825657, 129835746, 129865642; phosphatidylinositol phospholipase C, gamma-2: plcg2; phosphatidylinositol phospholipase C, epsilon: 129829146, plce1, 129836506, 129859129; phosphatidylinositol phospholipase C, zeta: 129861970; phosphatidylinositol phospholipase C, eta: plch2b, plch2a, 129829553, plch1, 129846580.
Inositol 1-phosphate <=> myo-Inositol. Inositol 1-phosphate + H2O <=> myo-Inositol + Orthophosphate (R01185, EC 3.1.3.25). Catalysed by myo-inositol-1(or 4)-monophosphatase: 129822719, impa1, impa2.
1-Phosphatidyl-D-myo-inositol <=> 1-Phosphatidyl-1D-myo-inositol 3-phosphate. ATP + 1-Phosphatidyl-D-myo-inositol <=> ADP + 1-Phosphatidyl-1D-myo-inositol 3-phosphate (R03362, EC 2.7.1.137, 2.7.1.154). Catalysed by phosphatidylinositol 3-kinase: 129865671; phosphatidylinositol-4-phosphate 3-kinase: 129815251, 129843373, 129854835, pik3c2g (129861968), pik3c2a (129862781).
1-Phosphatidyl-D-myo-inositol <=> 1-Phosphatidyl-1D-myo-inositol 3-phosphate. 1-Phosphatidyl-1D-myo-inositol 3-phosphate + H2O <=> 1-Phosphatidyl-D-myo-inositol + Orthophosphate (R03363, EC 3.1.3.64, 3.1.3.67). Catalysed by myotubularin: 129835499, 129865600; phosphatidylinositol-3,4,5-trisphosphate 3-phosphatase and dual-specificity protein phosphatase PTEN: 129828758, 129829121, 129836355, 129857372.
1-Phosphatidyl-D-myo-inositol <=> 1-Phosphatidyl-1D-myo-inositol 4-phosphate. 1-Phosphatidyl-1D-myo-inositol 4-phosphate + H2O <=> 1-Phosphatidyl-D-myo-inositol + Orthophosphate (R11680, EC 3.1.3.-). Catalysed by phosphatidylinositol 4-phosphatase: inpp5f (129836103), 129853564.
1-Phosphatidyl-1D-myo-inositol 4-phosphate <=> 1-Phosphatidyl-D-myo-inositol 4,5-bisphosphate. 1-Phosphatidyl-D-myo-inositol 4,5-bisphosphate + H2O <=> 1-Phosphatidyl-1D-myo-inositol 4-phosphate + Orthophosphate (R04404, EC 3.1.3.36). Catalysed by inositol polyphosphate 5-phosphatase INPP5B/F: ocrl (129828004), 129838106, 129857727, 129858222; inositol polyphosphate 5-phosphatase INPP5E: 129826110, 129853304; synaptojanin: synj1 (129864134).
1-Phosphatidyl-1D-myo-inositol 4-phosphate <=> 1-Phosphatidyl-1D-myo-inositol 3,4-bisphosphate. ATP + 1-Phosphatidyl-1D-myo-inositol 4-phosphate <=> ADP + 1-Phosphatidyl-1D-myo-inositol 3,4-bisphosphate (R05795, EC 2.7.1.154). Catalysed by phosphatidylinositol-4-phosphate 3-kinase: 129815251, 129843373, 129854835, pik3c2g, pik3c2a.
1-Phosphatidyl-1D-myo-inositol 3,4-bisphosphate <=> 1-Phosphatidyl-1D-myo-inositol 3-phosphate. 1-Phosphatidyl-1D-myo-inositol 3,4-bisphosphate + H2O <=> 1-Phosphatidyl-1D-myo-inositol 3-phosphate + Orthophosphate (R07299, EC 3.1.3.66). Catalysed by inositol polyphosphate-4-phosphatase: 129840544, inpp4b, 129859819.
Menaquinone <=> Menaquinol. Menaquinone + H+ + NADH <=> Menaquinol + NAD+ (R02964, EC 1.6.5.2). Catalysed by NAD(P)H dehydrogenase (quinone): 129834147, 129846239.
2-Polyprenyl-6-methoxyphenol <=> 2-Polyprenyl-6-methoxy-1,4-benzoquinone. 2-Polyprenyl-6-methoxyphenol + Oxygen <=> 2-Polyprenyl-6-methoxy-1,4-benzoquinone + H2O (R08773, EC 1.14.13.-). Catalysed by 4-hydroxy-3-polyprenylbenzoate 5-hydroxylase / 2-methoxy-6-polyprenylphenol 4-hydroxylase: coq6.
2-Polyprenyl-6-methoxy-1,4-benzoquinone <=> 2-Polyprenyl-3-methyl-6-methoxy-1,4-benzoquinone. 2-Polyprenyl-6-methoxy-1,4-benzoquinone + S-Adenosyl-L-methionine <=> 2-Polyprenyl-3-methyl-6-methoxy-1,4-benzoquinone + S-Adenosyl-L-homocysteine (R08774). Catalysed by 2-methoxy-6-polyprenyl-1,4-benzoquinol methylase: coq5.
L-Homocysteine <=> L-Methionine. S-Methyl-L-methionine + L-Homocysteine <=> 2 L-Methionine (R11063, EC 2.1.1.10). Catalysed by homocysteine S-methyltransferase: zgc:172121 (129867612).
UDP-glucose <=> D-Glucose 1-phosphate. UDP-glucose + H2O <=> UMP + D-Glucose 1-phosphate (R00287, EC 3.6.1.9). Catalysed by ectonucleotide pyrophosphatase/phosphodiesterase family member 1/3: enpp1, 129819777, 129824824.
Sucrose <=> D-Glucose + D-Fructose. Sucrose + H2O <=> D-Fructose + D-Glucose (R00801, EC 3.2.1.20). Catalysed by maltase-glucoamylase: si; lysosomal alpha-glucosidase: 129833629, 129833633, 129835283.
D-Glucose 1-phosphate <=> alpha-D-Glucose 1,6-bisphosphate. 3-Phospho-D-glyceroyl phosphate + D-Glucose 1-phosphate <=> 3-Phospho-D-glycerate + alpha-D-Glucose 1,6-bisphosphate (R01660, EC 2.7.1.106). Catalysed by glucose-1,6-bisphosphate synthase: pgm2l1 (129832464).
alpha,alpha-Trehalose <=> D-Glucose. alpha,alpha-Trehalose + H2O <=> 2 D-Glucose (R00010, EC 3.2.1.28). Catalysed by alpha,alpha-trehalase: treh (129831737).
Cellobiose <=> D-Glucose. Cellobiose + H2O <=> 2 D-Glucose (R00306, EC 3.2.1.21). Catalysed by beta-glucosidase: gba3.
Cellodextrin <=> Cellobiose. Cellodextrin + (n-2) H2O <=> (n-2) D-Glucose + Cellobiose (R02887, EC 3.2.1.21). Catalysed by beta-glucosidase: gba3.
beta-D-Glucoside <=> D-Glucose. beta-D-Glucoside + H2O <=> D-Glucose + ROH (R03527, EC 3.2.1.21). Catalysed by beta-glucosidase: gba3.
UDP-glucuronate <=> D-Glucuronate. UDP-glucuronate + H2O <=> UDP + D-Glucuronate (R08615, EC 2.4.1.17). Catalysed by glucuronosyltransferase: 129810517, 129816122, 129816312, 129816420, 129823582, 129826104, 129834428, 129834431, 129834979, ugt5g1, 129852736, 129853295, 129853296, 129854289, 129854292, 129855075, 129859408, 129860916, 129861903, ugt5g2, 129865830, 129866949, 129867887, 129867888.
D-Glucuronolactone <=> D-Glucarate. D-Glucuronolactone + NAD+ + 2 H2O <=> D-Glucarate + NADH + H+ (R02957, EC 1.2.1.3). Catalysed by aldehyde dehydrogenase (NAD+): 129822398, 129822399, aldh16a1, 129827587, 129831638, 129837367, 129857315, aldh3a2b; aldehyde dehydrogenase family 9 member A1: aldh9a1a.1, aldh9a1b; aldehyde dehydrogenase family 7 member A1: aldh7a1.
L-Arabitol <=> L-Arabinose. L-Arabitol + NAD+ <=> L-Arabinose + NADH + H+ (R01758, EC 1.1.1.21). Catalysed by aldehyde reductase: 129838493, 129865342.
L-Arabitol <=> L-Arabinose. L-Arabitol + NADP+ <=> L-Arabinose + NADPH + H+ (R01759, EC 1.1.1.21). Catalysed by aldehyde reductase: 129838493, 129865342.
(GlcNAc)3 (Man)3 (Asn)1 <=> (GlcNAc)3 (LFuc)1 (Man)3 (Asn)1. GDP-L-fucose + G00014 <=> GDP + G10770 (R09319, EC 2.4.1.68). Catalysed by glycoprotein 6-alpha-L-fucosyltransferase: 129813118, 129817137, 129825459.
(Gal)1 (GlcNAc)3 (LFuc)1 (Man)3 (Asn)1 <=> (Gal)1 (GlcNAc)2 (LFuc)1 (Man)3 (Asn)1. G13057 + H2O <=> N-Acetyl-D-glucosamine + G13058 (R09323, EC 3.2.1.52). Catalysed by hexosaminidase: hexd (129829044), 129844098, 129844109.
Indole-3-acetaldehyde <=> Indole-3-acetate. Indole-3-acetaldehyde + NAD+ + H2O <=> Indole-3-acetate + NADH + H+ (R02678, EC 1.2.1.3). Catalysed by aldehyde dehydrogenase (NAD+): 129822398, 129822399, aldh16a1, 129827587, 129831638, 129837367, 129857315, aldh3a2b; aldehyde dehydrogenase family 9 member A1: aldh9a1a.1, aldh9a1b; aldehyde dehydrogenase family 7 member A1: aldh7a1.
L-Tryptophan <=> Indolepyruvate. L-Tryptophan + H2O + Oxygen <=> Indolepyruvate + Ammonia + Hydrogen peroxide (R00677, EC 1.4.3.2). Catalysed by L-amino-acid oxidase: 129821697, 129831596, 129862735.
3,4-Dihydroxyphenylacetaldehyde <=> 3,4-Dihydroxyphenylacetate. 3,4-Dihydroxyphenylacetaldehyde + NAD+ + H2O <=> 3,4-Dihydroxyphenylacetate + NADH + H+ (R03300, EC 1.2.1.5). Catalysed by aldehyde dehydrogenase (NAD(P)+): 129833596, 129833608, aldh3b4.
3,4-Dihydroxyphenylacetaldehyde <=> 3,4-Dihydroxyphenylacetate. 3,4-Dihydroxyphenylacetaldehyde + NADP+ + H2O <=> 3,4-Dihydroxyphenylacetate + NADPH + H+ (R03302, EC 1.2.1.5). Catalysed by aldehyde dehydrogenase (NAD(P)+): 129833596, 129833608, aldh3b4.
L-Formylkynurenine <=> Formylanthranilate. L-Formylkynurenine + H2O <=> Formylanthranilate + L-Alanine (R03936, EC 3.7.1.3). Catalysed by kynureninase: 129840289, 129859546.
Formylanthranilate <=> Anthranilate. Formylanthranilate + H2O <=> Formate + Anthranilate (R00988, EC 3.5.1.9). Catalysed by arylformamidase: 129851227, 129851237.
Anthranilate <=> L-Kynurenine. L-Kynurenine + H2O <=> Anthranilate + L-Alanine (R00987, EC 3.7.1.3). Catalysed by kynureninase: 129840289, 129859546.
L-Kynurenine <=> 4-(2-Aminophenyl)-2,4-dioxobutanoate. L-Kynurenine + 2-Oxoglutarate <=> 4-(2-Aminophenyl)-2,4-dioxobutanoate + L-Glutamate (R01956, EC 2.6.1.7). Catalysed by kynurenine---oxoglutarate transaminase / cysteine-S-conjugate beta-lyase / glutamine---phenylpyruvate transaminase: kyat1, 129869433; kynurenine/2-aminoadipate aminotransferase: aadat.
3-Hydroxyanthranilate <=> Cinnavalininate. 2 3-Hydroxyanthranilate + 4 Oxygen <=> Cinnavalininate + 2 Superoxide + 2 Hydrogen peroxide + 2 H+ (R02670, EC 1.11.1.6). Catalysed by catalase: 129838928, cat.
Nicotinate D-ribonucleotide <=> Nicotinate. Nicotinate D-ribonucleotide + Diphosphate + ADP + Orthophosphate <=> Nicotinate + 5-Phospho-alpha-D-ribose 1-diphosphate + ATP + H2O + H+ (R01724, EC 6.3.4.21). Catalysed by nicotinate phosphoribosyltransferase: naprt (129869520).
Nicotinamide <=> 1-Methylnicotinamide. S-Adenosyl-L-methionine + Nicotinamide + H+ <=> S-Adenosyl-L-homocysteine + 1-Methylnicotinamide (R01269, EC 2.1.1.1). Catalysed by nicotinamide N-methyltransferase: zgc:64002 (129867759).
1-Methylnicotinamide <=> N1-Methyl-4-pyridone-5-carboxamide. 1-Methylnicotinamide + Oxygen + H2O <=> N1-Methyl-4-pyridone-5-carboxamide + Hydrogen peroxide + H+ (R04085, EC 1.2.3.1). Catalysed by aldehyde oxidase: aox6, aox5.
1-Methylnicotinamide <=> N1-Methyl-2-pyridone-5-carboxamide. 1-Methylnicotinamide + Oxygen + H2O <=> N1-Methyl-2-pyridone-5-carboxamide + Hydrogen peroxide + H+ (R08408, EC 1.2.3.1). Catalysed by aldehyde oxidase: aox6, aox5.
Nicotinate D-ribonucleotide <=> Deamino-NAD+. Deamino-NAD+ + H2O <=> AMP + Nicotinate D-ribonucleotide (R03004, EC 3.6.1.22, 3.6.1.9). Catalysed by ectonucleotide pyrophosphatase/phosphodiesterase family member 1/3: enpp1, 129819777, 129824824; NAD+ diphosphatase: nudt13 (129832757), nudt12 (129853932).
Nicotinate D-ribonucleotide <=> Nicotinate D-ribonucleoside. Nicotinate D-ribonucleotide + H2O <=> Nicotinate D-ribonucleoside + Orthophosphate (R03346, EC 3.1.3.5). Catalysed by 5'-nucleotidase: 129812092, 129812753, nt5c1aa, nt5c2l1, 129825449, 129825453, 129826695, 129835794, nt5c2a, 129837245, 129839394, 129861793, 129864041; 5'-nucleotidase: 129811414, 129817595, nt5e.
Nicotinate D-ribonucleoside <=> Nicotinate. Nicotinate D-ribonucleoside + Orthophosphate <=> Nicotinate + alpha-D-Ribose 1-phosphate + H+ (R02295, EC 2.4.2.1). Catalysed by purine-nucleoside phosphorylase: 129813599, 129815346, 129834501, 129835383, 129845231, pnp4b, 129862495, 129865523, 129867082.
Nicotinate D-ribonucleotide <=> Nicotinate D-ribonucleoside. Nicotinate D-ribonucleotide + ADP <=> Nicotinate D-ribonucleoside + ATP (R03347, EC 2.7.1.173). Catalysed by nicotinamide/nicotinate riboside kinase: 129810806, 129813575, nmrk1 (129826046), mibp2 (129854621), 129867304.
NAD+ <=> Nicotinamide. NAD+ + H2O <=> Nicotinamide + ADP-ribose (R00102, EC 3.2.2.6). Catalysed by ADP-ribosyl cyclase 1: 129859331, 129859333; NAD(+) hydrolase SARM1: 129822568, 129832074.
NAD+ <=> NADP+. ATP + NAD+ <=> ADP + NADP+ (R00104, EC 2.7.1.23). Catalysed by NAD+ kinase: nadkb (129813589), nadk2 (129818666), nadka (129860876).
NAD+ <=> Nicotinamide. NAD+ + Histone N6-acetyl-L-lysine + H2O <=> Nicotinamide + Histone-L-lysine + O-Acetyl-ADP-ribose + H+ (R10633, EC 2.3.1.286). Catalysed by NAD-dependent protein deacetylase sirtuin 1: 129836094, 129853626; NAD-dependent protein deacetylase sirtuin 2: sirt2 (129822030); NAD-dependent protein deacetylase sirtuin 3: 129834172, 129849189, si:dkey-103i16.6 (129862343); NAD-dependent protein deacetylase/lipoamidase sirtuin 4: sirt4 (129844245); NAD-dependent protein deacetylase sirtuin 5: 129823636, 129855487; NAD-dependent protein deacetylase sirtuin 6: sirt6 (129824333); NAD-dependent protein deacetylase sirtuin 7: sirt7 (129844351).
NAD+ <=> Nicotinamide. NAD+ + Protein N6-acetyl-L-lysine + H2O <=> Nicotinamide + Protein lysine + O-Acetyl-ADP-ribose + H+ (R10634, EC 2.3.1.286). Catalysed by NAD-dependent protein deacetylase sirtuin 1: 129836094, 129853626; NAD-dependent protein deacetylase sirtuin 2: sirt2; NAD-dependent protein deacetylase sirtuin 3: 129834172, 129849189, si:dkey-103i16.6; NAD-dependent protein deacetylase/lipoamidase sirtuin 4: sirt4; NAD-dependent protein deacetylase sirtuin 5: 129823636, 129855487; NAD-dependent protein deacetylase sirtuin 6: sirt6; NAD-dependent protein deacetylase sirtuin 7: sirt7.
NAD+ <=> NADP+. NADPH + NAD+ + H+ <=> NADP+ + NADH + H+ (R13176, EC 7.1.1.1). Catalysed by proton-translocating NAD(P)+ transhydrogenase: nnt (129813887), 129845700, 129854622.
dGDP <=> dGTP. dGTP + Pyruvate <=> dGDP + Phosphoenolpyruvate (R01858, EC 2.7.1.40). Catalysed by pyruvate kinase: 129834435, 129841913, 129852717, 129861906.
dGDP <=> dGMP. ATP + dGMP <=> ADP + dGDP (R02090, EC 2.7.4.8). Catalysed by guanylate kinase: 129811043, guk1a, 129824166, guk1b.
dCDP <=> dCMP. ATP + dCMP <=> ADP + dCDP (R01665, EC 2.7.4.14). Catalysed by UMP-CMP kinase: cmpk1, 129823785; UMP-CMP kinase 2, mitochondrial: cmpk2.
dCDP <=> dCMP. dCDP + H2O <=> dCMP + Orthophosphate (R01667, EC 3.6.1.12). Catalysed by dCTP diphosphatase: 129841512, 129841552.
Links Enzyme N6-(lipoyl)lysine + 4-Methyl-2-oxopentanoate and [Dihydrolipoyllysine-residue (2-methylpropanoyl)transferase] S-(3-methylbutanoyl)dihydrolipoyllysine. 4-Methyl-2-oxopentanoate + Enzyme N6-(lipoyl)lysine <=> [Dihydrolipoyllysine-residue (2-methylpropanoyl)transferase] S-(3-methylbutanoyl)dihydrolipoyllysine + CO2 (R01702, EC 1.2.4.4). Catalysed by 2-oxoisovalerate dehydrogenase E1 component subunit alpha: bckdha; 2-oxoisovalerate dehydrogenase E1 component subunit beta: 129837240, 129857783.
L-Arginine <=> N(omega)-Hydroxyarginine. L-Arginine + Oxygen + NADPH + H+ <=> N(omega)-Hydroxyarginine + NADP+ + H2O (R00558, EC 1.14.13.39). Catalysed by nitric-oxide synthase, brain: 129826662, nos1 (129853887); nitric-oxide synthase, inducible: 129822533, nos2b (129831846).
N(omega)-Hydroxyarginine <=> Nitric oxide. NADPH + 2 N(omega)-Hydroxyarginine + 2 Oxygen + H+ <=> NADP+ + 2 Nitric oxide + 2 L-Citrulline + 2 H2O (R00111, EC 1.14.13.39). Catalysed by nitric-oxide synthase, brain: 129826662, nos1; nitric-oxide synthase, inducible: 129822533, nos2b.
4-Guanidinobutanoate <=> 4-Aminobutanoate. L-Arginine + 4-Aminobutanoate <=> L-Ornithine + 4-Guanidinobutanoate (R01989, EC 2.1.4.1). Catalysed by glycine amidinotransferase: gatm.
4-Aminobutanoate <=> Homocarnosine. ATP + L-Histidine + 4-Aminobutanoate <=> ADP + Orthophosphate + Homocarnosine (R01991, EC 6.3.2.11). Catalysed by carnosine synthase: 129827794.
4-Aminobutanoate <=> Homocarnosine. Homocarnosine + H2O <=> 4-Aminobutanoate + L-Histidine (R01992, EC 3.4.13.18, 3.4.13.20). Catalysed by beta-Ala-His dipeptidase: 129857358; cytosolic nonspecific dipeptidase: 129819954, 129831132.
4-Guanidinobutanoate <=> 4-Aminobutanoate. 4-Guanidinobutanoate + H2O <=> 4-Aminobutanoate + Urea (R01990, EC 3.5.3.7). Catalysed by taurocyamine/4-guanidinobutanoate/3-guanidinopropanoate hydrolase: agmat (129829805).
D-Arginine <=> 5-Guanidino-2-oxopentanoate. D-Arginine + H2O + Oxygen <=> 5-Guanidino-2-oxopentanoate + Ammonia + Hydrogen peroxide (R02923, EC 1.4.3.3). Catalysed by D-amino-acid oxidase: 129826409.
L-Citrulline <=> L-Arginine. 2 L-Arginine + 4 Oxygen + 3 NADPH + 3 H+ <=> 2 Nitric oxide + 2 L-Citrulline + 3 NADP+ + 4 H2O (R00557, EC 1.14.13.39). Catalysed by nitric-oxide synthase, brain: 129826662, nos1; nitric-oxide synthase, inducible: 129822533, nos2b.
Pyridoxal phosphate <=> Pyridoxamine phosphate. Pyridoxamine phosphate + H2O + Oxygen <=> Pyridoxal phosphate + Ammonia + Hydrogen peroxide (R00277, EC 1.4.3.5). Catalysed by pyridoxamine 5'-phosphate oxidase: 129829235, 129844797.
Pyridoxamine phosphate <=> Pyridoxamine. ATP + Pyridoxamine <=> ADP + Pyridoxamine phosphate (R02493, EC 2.7.1.35). Catalysed by pyridoxine kinase: 129816679, 129821212, pdxkb, 129859529.
Pyridoxamine phosphate <=> Pyridoxamine. Pyridoxamine + Orthophosphate <=> Pyridoxamine phosphate + H2O (R02494, EC 3.1.3.74). Catalysed by pyridoxal phosphatase: pdxp, 129826455; pyridoxal phosphate phosphatase PHOSPHO2: phospho2.
D-Gluconic acid <=> D-Glucono-1,5-lactone. D-Glucono-1,5-lactone + H2O <=> D-Gluconic acid (R01519, EC 3.1.1.17). Catalysed by gluconolactonase: 129842925, 129842929.
D-Gluconic acid <=> 6-Phospho-D-gluconate. ATP + D-Gluconic acid <=> ADP + 6-Phospho-D-gluconate (R01737, EC 2.7.1.12). Catalysed by gluconokinase: 129853093.
Tryptamine <=> Indole-3-acetaldehyde. Tryptamine + H2O + Oxygen <=> Indole-3-acetaldehyde + Ammonia + Hydrogen peroxide (R02173, EC 1.4.3.22, 1.4.3.4). Catalysed by monoamine oxidase: maoa, si:ch211-127i16.2, 129820871; diamine oxidase: 129823371, aoc1 (129859253).
Pregnenolone <=> 3beta-Hydroxypregn-5-en-20-one sulfate. Pregnenolone + Sulfate <=> 3beta-Hydroxypregn-5-en-20-one sulfate + H2O (R08942, EC 3.1.6.2). Catalysed by steryl-sulfatase: sts.
Pregnenolone <=> 3beta-Hydroxypregn-5-en-20-one sulfate. Pregnenolone + 3'-Phosphoadenylyl sulfate <=> 3beta-Hydroxypregn-5-en-20-one sulfate + Adenosine 3',5'-bisphosphate (R08978, EC 2.8.2.2). Catalysed by alcohol sulfotransferase: 129829008, sult2st3.
17alpha-Hydroxyprogesterone <=> Androstenedione. 17alpha-Hydroxyprogesterone + [Reduced NADPH---hemoprotein reductase] + Oxygen <=> Androstenedione + Acetate + [Oxidized NADPH---hemoprotein reductase] + H2O (R08518, EC 1.14.14.32). Catalysed by steroid 17alpha-monooxygenase / 17alpha-hydroxyprogesterone deacetylase: cyp17a1.
Androstenedione <=> 11beta-Hydroxyandrost-4-ene-3,17-dione. 2 Reduced adrenal ferredoxin + Androstenedione + Oxygen + 2 H+ <=> 11beta-Hydroxyandrost-4-ene-3,17-dione + 2 Oxidized adrenal ferredoxin + H2O (R02725, EC 1.14.15.4). Catalysed by steroid 11beta-monooxygenase: 129841898.
11beta-Hydroxyandrost-4-ene-3,17-dione <=> Adrenosterone. 11beta-Hydroxyandrost-4-ene-3,17-dione + NADP+ <=> Adrenosterone + NADPH + H+ (R04758, EC 1.1.1.146). Catalysed by corticosteroid 11-beta-dehydrogenase isozyme 1: 129810892, hsd11b1lb, 129855181.
Androstenedione <=> 5alpha-Androstane-3,17-dione. 5alpha-Androstane-3,17-dione + NADP+ <=> Androstenedione + NADPH + H+ (R10242, EC 1.3.1.22). Catalysed by 3-oxo-5-alpha-steroid 4-dehydrogenase 1: srd5a1; 3-oxo-5-alpha-steroid 4-dehydrogenase 2: 129838994, 129839674, srd5a2b; 3-oxo-5-alpha-steroid 4-dehydrogenase 3 / polyprenol reductase: srd5a3.
5alpha-Androstane-3,17-dione <=> Dihydrotestosterone. 5alpha-Androstane-3,17-dione + NADPH + H+ <=> Dihydrotestosterone + NADP+ (R13220, EC 1.1.1.64). Catalysed by testosterone 17beta-dehydrogenase (NADP+): 129826589, hsd17b3.
Androsterone <=> 5alpha-Androstane-3,17-dione. Androsterone + NAD+ <=> 5alpha-Androstane-3,17-dione + NADH + H+ (R02476, EC 1.1.1.-). Catalysed by 11-cis-retinol dehydrogenase / 3alpha-hydroxysteroid dehydrogenase: 129815737, 129851525.
Androsterone <=> Androsterone glucuronide. Androsterone + UDP-glucuronate <=> Androsterone glucuronide + UDP (R02478, EC 2.4.1.17). Catalysed by glucuronosyltransferase: 129810517, 129816122, 129816312, 129816420, 129823582, 129826104, 129834428, 129834431, 129834979, ugt5g1, 129852736, 129853295, 129853296, 129854289, 129854292, 129855075, 129859408, 129860916, 129861903, ugt5g2, 129865830, 129866949, 129867887, 129867888.
Progesterone <=> 5beta-Pregnane-3,20-dione. 5beta-Pregnane-3,20-dione + Acceptor <=> Progesterone + Reduced acceptor (R02215, EC 1.3.99.6). Catalysed by 3-oxo-5-beta-steroid 4-dehydrogenase: 129862679.
Progesterone <=> 11beta-Hydroxyprogesterone. Progesterone + 2 Reduced ferredoxin + Oxygen + 2 H+ <=> 11beta-Hydroxyprogesterone + 2 Oxidized ferredoxin + H2O (R02218, EC 1.14.15.4). Catalysed by steroid 11beta-monooxygenase: 129841898.
11beta-Hydroxyprogesterone <=> Corticosterone. 11beta-Hydroxyprogesterone + [Reduced NADPH---hemoprotein reductase] + Oxygen <=> Corticosterone + [Oxidized NADPH---hemoprotein reductase] + H2O (R03849, EC 1.14.14.16). Catalysed by steroid 21-monooxygenase: 129856894, 129856905.
Progesterone <=> 5beta-Pregnane-3,20-dione. Progesterone + NADPH + H+ <=> 5beta-Pregnane-3,20-dione + NADP+ (R02219, EC 1.3.1.3). Catalysed by 3-oxo-5-beta-steroid 4-dehydrogenase: 129862679.
Dehydroepiandrosterone <=> Dehydroepiandrosterone sulfate. Dehydroepiandrosterone sulfate + H2O <=> Dehydroepiandrosterone + Sulfate (R03404, EC 3.1.6.2). Catalysed by steryl-sulfatase: sts.
Dehydroepiandrosterone <=> Dehydroepiandrosterone sulfate. 3'-Phosphoadenylyl sulfate + Dehydroepiandrosterone <=> Adenosine 3',5'-bisphosphate + Dehydroepiandrosterone sulfate (R03405, EC 2.8.2.2). Catalysed by alcohol sulfotransferase: 129829008, sult2st3.
Estrone <=> Estradiol-17beta. Estradiol-17beta + NAD+ <=> Estrone + NADH + H+ (R02352, EC 1.1.1.62). Catalysed by 17beta-estradiol 17-dehydrogenase: 129829758, 129832967; 17beta-estradiol 17-dehydrogenase / very-long-chain 3-oxoacyl-CoA reductase: 129850474, 129862791, hsd20b2 (129868486); 17beta-estradiol 17-dehydrogenase / 3alpha(17beta)-hydroxysteroid dehydrogenase (NAD+): hsd17b2; 17beta-estradiol 17-dehydrogenase / 3alpha(17beta)-hydroxysteroid dehydrogenase (NAD+) / 3-oxoacyl-[acyl-carrier protein] reductase alpha subunit: hsd17b8; 17beta-estradiol 17-dehydrogenase / 3beta-hydroxysteroid 3-dehydrogenase: 129814403.
Estradiol-17beta <=> 19-Oxotestosterone. 19-Oxotestosterone + Oxygen + [Reduced NADPH---hemoprotein reductase] <=> Estradiol-17beta + Formate + [Oxidized NADPH---hemoprotein reductase] + H2O (R03087, EC 1.14.14.14). Catalysed by aromatase: 129846769, cyp19a1b.
19-Oxotestosterone <=> 19-Hydroxytestosterone. 19-Hydroxytestosterone + [Reduced NADPH---hemoprotein reductase] + Oxygen <=> 19-Oxotestosterone + [Oxidized NADPH---hemoprotein reductase] + 2 H2O (R04761, EC 1.14.14.14). Catalysed by aromatase: 129846769, cyp19a1b.
19-Hydroxytestosterone <=> Testosterone. Testosterone + [Reduced NADPH---hemoprotein reductase] + Oxygen <=> 19-Hydroxytestosterone + [Oxidized NADPH---hemoprotein reductase] + H2O (R02501, EC 1.14.14.14). Catalysed by aromatase: 129846769, cyp19a1b.
Testosterone <=> Androstenediol. Testosterone + H+ + NADH <=> Androstenediol + NAD+ (R02499, EC 1.1.1.145, 5.3.3.1). Catalysed by 3beta-hydroxy-Delta5-steroid dehydrogenase / steroid Delta-isomerase: hsd3b1.
Estriol <=> 16alpha-Hydroxyestrone. Estriol + NAD+ <=> 16alpha-Hydroxyestrone + NADH + H+ (R04681, EC 1.1.1.62). Catalysed by 17beta-estradiol 17-dehydrogenase: 129829758, 129832967; 17beta-estradiol 17-dehydrogenase / very-long-chain 3-oxoacyl-CoA reductase: 129850474, 129862791, hsd20b2; 17beta-estradiol 17-dehydrogenase / 3alpha(17beta)-hydroxysteroid dehydrogenase (NAD+): hsd17b2; 17beta-estradiol 17-dehydrogenase / 3alpha(17beta)-hydroxysteroid dehydrogenase (NAD+) / 3-oxoacyl-[acyl-carrier protein] reductase alpha subunit: hsd17b8; 17beta-estradiol 17-dehydrogenase / 3beta-hydroxysteroid 3-dehydrogenase: 129814403.
Estriol <=> 16alpha-Hydroxyestrone. Estriol + NADP+ <=> 16alpha-Hydroxyestrone + NADPH + H+ (R04682, EC 1.1.1.62). Catalysed by 17beta-estradiol 17-dehydrogenase: 129829758, 129832967; 17beta-estradiol 17-dehydrogenase / very-long-chain 3-oxoacyl-CoA reductase: 129850474, 129862791, hsd20b2; 17beta-estradiol 17-dehydrogenase / 3alpha(17beta)-hydroxysteroid dehydrogenase (NAD+): hsd17b2; 17beta-estradiol 17-dehydrogenase / 3alpha(17beta)-hydroxysteroid dehydrogenase (NAD+) / 3-oxoacyl-[acyl-carrier protein] reductase alpha subunit: hsd17b8; 17beta-estradiol 17-dehydrogenase / 3beta-hydroxysteroid 3-dehydrogenase: 129814403.
Estrone <=> Estradiol-17beta. Estradiol-17beta + NADP+ <=> Estrone + NADPH + H+ (R02353, EC 1.1.1.62). Catalysed by 17beta-estradiol 17-dehydrogenase: 129829758, 129832967; 17beta-estradiol 17-dehydrogenase / very-long-chain 3-oxoacyl-CoA reductase: 129850474, 129862791, hsd20b2; 17beta-estradiol 17-dehydrogenase / 3alpha(17beta)-hydroxysteroid dehydrogenase (NAD+): hsd17b2; 17beta-estradiol 17-dehydrogenase / 3alpha(17beta)-hydroxysteroid dehydrogenase (NAD+) / 3-oxoacyl-[acyl-carrier protein] reductase alpha subunit: hsd17b8; 17beta-estradiol 17-dehydrogenase / 3beta-hydroxysteroid 3-dehydrogenase: 129814403.
Estrone <=> 16alpha-Hydroxyestrone. Estrone + H+ + Oxygen + NADPH <=> 16alpha-Hydroxyestrone + NADP+ + H2O (R02356, EC 1.14.14.1). Catalysed by cytochrome P450 family 3 subfamily A: 129839035, 129839790, 129839791, 129839792, 129861217.
Thymine <=> Thymidine. Thymidine + Orthophosphate <=> Thymine + 2-Deoxy-D-ribose 1-phosphate (R01570, EC 2.4.2.4). Catalysed by thymidine phosphorylase: tymp (129864920), 129864921, 129864922.
Thymidine <=> dTMP. ATP + Thymidine <=> ADP + dTMP (R01567, EC 2.7.1.21). Catalysed by thymidine kinase: 129834196, 129851228, 129851238, 129854138.
dTMP <=> dTDP. dTDP + H2O <=> dTMP + Orthophosphate (R02092, EC 3.6.1.5). Catalysed by apyrase: entpd8, 129837586, 129844203, 129857588, entpd1.
dTDP <=> dTTP. dTTP + H2O <=> dTDP + Orthophosphate (R02095, EC 3.6.1.5). Catalysed by apyrase: entpd8, 129837586, 129844203, 129857588, entpd1.
dTTP <=> dTMP. dTTP + H2O <=> dTMP + Diphosphate (R11323, EC 3.6.1.9, 3.6.1.-). Catalysed by ectonucleotide pyrophosphatase/phosphodiesterase family member 1/3: enpp1, 129819777, 129824824; putative bifunctional nucleoside triphosphate pyrophosphatase / methyltransferase: asmtl.
Thymidine <=> dTMP. dTMP + H2O <=> Thymidine + Orthophosphate (R01569, EC 3.1.3.5, 3.1.3.89). Catalysed by 5'-nucleotidase: 129812092, 129812753, nt5c1aa, nt5c2l1, 129825449, 129825453, 129826695, 129835794, nt5c2a, 129837245, 129839394, 129861793, 129864041; 5'-deoxynucleotidase: hddc2; 5'-nucleotidase: 129811414, 129817595, nt5e.
iGb4-Cer + UDP-N-acetyl-D-galactosamine <=> (Gal)2 (GalNAc)2 (Glc)1 (Cer)1. UDP-N-acetyl-D-galactosamine + iGb4-Cer <=> UDP + G02977 (R11322, EC 2.4.1.88). Catalysed by globoside alpha-N-acetylgalactosaminyltransferase: 129828172, 129828229, 129828271, 129832876, 129834481, 129863575, 129863577, 129864793, 129864888, 129864890, 129864896, 129864897, 129868033.
Thomsen-Friedenreich antigen <=> Sialyl T antigen. CMP-N-acetylneuraminate + Thomsen-Friedenreich antigen <=> CMP + Sialyl T antigen (R05913, EC 2.4.3.4). Catalysed by beta-galactoside alpha-2,3-sialyltransferase (sialyltransferase 4A): 129820005, 129831080, 129831082; beta-galactoside alpha-2,3-sialyltransferase (sialyltransferase 4B): st3gal2 (129862536), 129867124.
Sialyl T antigen <=> (Gal)1 (GalNAc)1 (Neu5Ac)2 (Ser/Thr)1. CMP-N-acetylneuraminate + Sialyl T antigen <=> CMP + G00027 (R05914, EC 2.4.3.3, 2.4.3.7). Catalysed by N-acetylgalactosaminide alpha-2,6-sialyltransferase (sialyltransferase 7C): st6galnac3 (129813654); N-acetylgalactosaminide alpha-2,6-sialyltransferase (sialyltransferase 7D): st6galnac4 (129818210); alpha-N-acetylgalactosaminide alpha-2,6-sialyltransferase (sialyltransferase 7A): 129828656, 129830583; alpha-N-acetylgalactosaminide alpha-2,6-sialyltransferase (sialyltransferase 7B): 129828636, 129833257, st6galnac (129860922).
(GalNAc)1 (GlcNAc)1 (Ser/Thr)1 <=> (Gal)1 (GalNAc)1 (GlcNAc)1 (Ser/Thr)1. UDP-D-galactose + G00031 <=> UDP + G00032 (R07628, EC 2.4.1.-). Catalysed by beta-1,4-galactosyltransferase 5: b4galt5.
Biotin <=> Biotinyl-5'-AMP. ATP + Biotin <=> Diphosphate + Biotinyl-5'-AMP (R01074, EC 6.3.4.10, 6.3.4.11, 6.3.4.15, 6.3.4.9). Catalysed by biotin---protein ligase: hlcs (129818765).
Biotinyl-5'-AMP <=> Holo-[carboxylase]. Biotinyl-5'-AMP + Apo-[carboxylase] <=> AMP + Holo-[carboxylase] (R05145, EC 6.3.4.10, 6.3.4.11, 6.3.4.15, 6.3.4.9). Catalysed by biotin---protein ligase: hlcs.
